Selenocompound metabolism - Pseudomonas sp. Y39-6
KEGG pathway psyq00450
Organism: Pseudomonas sp. Y39-6 (Prokaryotes > Bacteria > other Gammaproteobacteria > Pseudomonas)
Genes are placed on KEGG's reference pathway by orthology. The organism may not use every step.
Class: Metabolism > Metabolism of other amino acids

[Reactions]
* Hydrogen selenide => Selenophosphoric acid. ATP + Hydrogen selenide + H2O <=> AMP + Selenophosphoric acid + Orthophosphate (R03595, EC 2.7.9.3). Catalysed by selenide, water dikinase: selD (HXW90_11030).
* Selenate => Adenylyl selenate. ATP + Selenate <=> Diphosphate + Adenylyl selenate (R04929, EC 2.7.7.4). Catalysed by bifunctional enzyme CysN/CysC: cysN (HXW90_03920); sulfate adenylyltransferase subunit 2: cysD (HXW90_03915).
* Se-Methyl-L-selenocysteine => Methaneselenol. Se-Methyl-L-selenocysteine + H2O <=> Pyruvate + Ammonia + Methaneselenol (R09366, EC 4.4.1.1). Catalysed by cystathionine gamma-lyase: HXW90_16445.
* L-Selenocysteine => L-Selenocystathionine. O-Phosphorylhomoserine + L-Selenocysteine <=> L-Selenocystathionine + Orthophosphate (R04944, EC 2.5.1.48). Catalysed by cystathionine gamma-synthase: HXW90_03730.
* L-Selenocystathionine => Selenohomocysteine. L-Selenocystathionine + H2O <=> Selenohomocysteine + Ammonia + Pyruvate (R04941, EC 4.4.1.13). Catalysed by cysteine-S-conjugate beta-lyase: HXW90_13880.
* Selenohomocysteine => L-Selenomethionine. Selenohomocysteine + 5-Methyltetrahydropteroyltri-L-glutamate <=> L-Selenomethionine + Tetrahydropteroyltri-L-glutamate (R09365, EC 2.1.1.13, 2.1.1.14). Catalysed by 5-methyltetrahydrofolate--homocysteine methyltransferase: metH (HXW90_17485); 5-methyltetrahydropteroyltriglutamate--homocysteine methyltransferase: metE (HXW90_16980).
* L-Selenomethionine => Methaneselenol. L-Selenomethionine + H2O <=> Methaneselenol + Ammonia + 2-Oxobutanoate (R04770, EC 4.4.1.1, 4.4.1.11). Catalysed by cystathionine gamma-lyase: HXW90_16445; methionine-gamma-lyase: HXW90_17270.
* L-Selenomethionine => Selenomethionyl-tRNA(Met). ATP + L-Selenomethionine + tRNA(Met) <=> AMP + Diphosphate + Selenomethionyl-tRNA(Met) (R04773, EC 6.1.1.10). Catalysed by methionyl-tRNA synthetase: metG (HXW90_06525), HXW90_14125.
* L-Selenocysteine => L-Selenocystathionine. O-Succinyl-L-homoserine + L-Selenocysteine <=> L-Selenocystathionine + Succinate (R04946, EC 2.5.1.48). Catalysed by cystathionine gamma-synthase: HXW90_03730.
